A KEGG organism pathway
Organism: Peribacillus sp. RS7 (Prokaryotes > Bacteria > Bacilli > Peribacillus)
Projected from a reference pathway through KEGG orthologs, so not all of it need apply to this organism.
Only part of this genome's gene assignments is listed here.

[Genes]
secG (ACDZ29_08660): preprotein translocase subunit SecG [K03075]
spo0A (ACDZ29_00665): two-component system, response regulator, stage 0 sporulation protein A [K07699]

The pathway described above: Quorum sensing - Peribacillus sp. RS7
KEGG pathway perr02024
Class: Cellular Processes > Cellular community - prokaryotes
